# Fatty acid metabolism - Xiphophorus couchianus (Monterrey platyfish)
KEGG pathway xco01212
Organism: Xiphophorus couchianus (Monterrey platyfish) (Eukaryotes > Animals > Fishes > other Teleostei)
Derived from the reference map by orthology, which does not show that the pathway is active here.
Class: Pathway map

Fatty acid biosynthesis, elongation (module M00083, complete in this genome):
1) Acetyl-[acyl-carrier protein] + Malonyl-[acyl-carrier protein] => Acetoacetyl-[acp]. Acetyl-[acyl-carrier protein] + Malonyl-[acyl-carrier protein] <=> Acetoacetyl-[acp] + CO2 + Acyl-carrier protein (R04355, EC 2.3.1.179, 2.3.1.85). Catalysed by fatty acid synthase, animal type: fasn (114151265); 3-oxoacyl-[acyl-carrier-protein] synthase II: oxsm (114155344).
2) Acetoacetyl-[acp] => (3R)-3-Hydroxybutanoyl-[acyl-carrier protein]. (3R)-3-Hydroxybutanoyl-[acyl-carrier protein] + NADP+ <=> Acetoacetyl-[acp] + NADPH + H+ (R04533, EC 2.3.1.85, 1.1.1.-). Catalysed by fatty acid synthase, animal type: fasn; carbonyl reductase 4 / 3-oxoacyl-[acyl-carrier protein] reductase beta subunit: cbr4 (114151543).
3) (3R)-3-Hydroxybutanoyl-[acyl-carrier protein] => But-2-enoyl-[acyl-carrier protein]. (3R)-3-Hydroxybutanoyl-[acyl-carrier protein] <=> But-2-enoyl-[acyl-carrier protein] + H2O (R04428, EC 2.3.1.85, 4.2.1.-). Catalysed by fatty acid synthase, animal type: fasn; 3-hydroxyacyl-thioester dehydratase, animal type: htd2 (114136073).
4) But-2-enoyl-[acyl-carrier protein] => Butyryl-[acp]. Butyryl-[acp] + NADP+ <=> But-2-enoyl-[acyl-carrier protein] + NADPH + H+ (R04430, EC 2.3.1.85, 1.3.1.-). Catalysed by fatty acid synthase, animal type: fasn; mitochondrial enoyl-[acyl-carrier protein] reductase / trans-2-enoyl-CoA reductase: mecr (114139554).
5) Butyryl-[acp] + Malonyl-[acyl-carrier protein] => 3-Oxohexanoyl-[acp]. Butyryl-[acp] + Malonyl-[acyl-carrier protein] <=> 3-Oxohexanoyl-[acp] + CO2 + Acyl-carrier protein (R04952, EC 2.3.1.179, 2.3.1.85). Catalysed by fatty acid synthase, animal type: fasn; 3-oxoacyl-[acyl-carrier-protein] synthase II: oxsm.
6) 3-Oxohexanoyl-[acp] => (3R)-3-Hydroxyhexanoyl-[acyl-carrier protein]. (3R)-3-Hydroxyhexanoyl-[acyl-carrier protein] + NADP+ <=> 3-Oxohexanoyl-[acp] + NADPH + H+ (R04953, EC 2.3.1.85, 1.1.1.-). Catalysed by fatty acid synthase, animal type: fasn; carbonyl reductase 4 / 3-oxoacyl-[acyl-carrier protein] reductase beta subunit: cbr4.
7) (3R)-3-Hydroxyhexanoyl-[acyl-carrier protein] => trans-Hex-2-enoyl-[acp]. (3R)-3-Hydroxyhexanoyl-[acyl-carrier protein] <=> trans-Hex-2-enoyl-[acp] + H2O (R04954, EC 2.3.1.85, 4.2.1.-). Catalysed by fatty acid synthase, animal type: fasn; 3-hydroxyacyl-thioester dehydratase, animal type: htd2.
8) trans-Hex-2-enoyl-[acp] => Hexanoyl-[acp]. Hexanoyl-[acp] + NADP+ <=> trans-Hex-2-enoyl-[acp] + NADPH + H+ (R04956, EC 2.3.1.85, 1.3.1.-). Catalysed by fatty acid synthase, animal type: fasn; mitochondrial enoyl-[acyl-carrier protein] reductase / trans-2-enoyl-CoA reductase: mecr.
9) Hexanoyl-[acp] + Malonyl-[acyl-carrier protein] => 3-Oxooctanoyl-[acp]. Hexanoyl-[acp] + Malonyl-[acyl-carrier protein] <=> 3-Oxooctanoyl-[acp] + CO2 + Acyl-carrier protein (R04957, EC 2.3.1.179, 2.3.1.85). Catalysed by fatty acid synthase, animal type: fasn; 3-oxoacyl-[acyl-carrier-protein] synthase II: oxsm.
10) 3-Oxooctanoyl-[acp] => (3R)-3-Hydroxyoctanoyl-[acyl-carrier protein]. (3R)-3-Hydroxyoctanoyl-[acyl-carrier protein] + NADP+ <=> 3-Oxooctanoyl-[acp] + NADPH + H+ (R04536, EC 2.3.1.85, 1.1.1.-). Catalysed by fatty acid synthase, animal type: fasn; carbonyl reductase 4 / 3-oxoacyl-[acyl-carrier protein] reductase beta subunit: cbr4.
11) (3R)-3-Hydroxyoctanoyl-[acyl-carrier protein] => trans-Oct-2-enoyl-[acp]. (3R)-3-Hydroxyoctanoyl-[acyl-carrier protein] <=> trans-Oct-2-enoyl-[acp] + H2O (R04537, EC 2.3.1.85, 4.2.1.-). Catalysed by fatty acid synthase, animal type: fasn; 3-hydroxyacyl-thioester dehydratase, animal type: htd2.
12) trans-Oct-2-enoyl-[acp] => Octanoyl-[acp]. Octanoyl-[acp] + NADP+ <=> trans-Oct-2-enoyl-[acp] + NADPH + H+ (R04959, EC 2.3.1.85, 1.3.1.-). Catalysed by fatty acid synthase, animal type: fasn; mitochondrial enoyl-[acyl-carrier protein] reductase / trans-2-enoyl-CoA reductase: mecr.
13) Octanoyl-[acp] + Malonyl-[acyl-carrier protein] => 3-Oxodecanoyl-[acp]. Octanoyl-[acp] + Malonyl-[acyl-carrier protein] <=> 3-Oxodecanoyl-[acp] + CO2 + Acyl-carrier protein (R04960, EC 2.3.1.179, 2.3.1.85). Catalysed by fatty acid synthase, animal type: fasn; 3-oxoacyl-[acyl-carrier-protein] synthase II: oxsm.
14) 3-Oxodecanoyl-[acp] => (3R)-3-Hydroxydecanoyl-[acyl-carrier protein]. (3R)-3-Hydroxydecanoyl-[acyl-carrier protein] + NADP+ <=> 3-Oxodecanoyl-[acp] + NADPH (R04534, EC 2.3.1.85, 1.1.1.-). Catalysed by fatty acid synthase, animal type: fasn; carbonyl reductase 4 / 3-oxoacyl-[acyl-carrier protein] reductase beta subunit: cbr4.
15) (3R)-3-Hydroxydecanoyl-[acyl-carrier protein] => trans-Dec-2-enoyl-[acp]. (3R)-3-Hydroxydecanoyl-[acyl-carrier protein] <=> trans-Dec-2-enoyl-[acp] + H2O (R04535, EC 2.3.1.85, 4.2.1.-). Catalysed by fatty acid synthase, animal type: fasn; 3-hydroxyacyl-thioester dehydratase, animal type: htd2.
16) trans-Dec-2-enoyl-[acp] => Decanoyl-[acp]. Decanoyl-[acp] + NADP+ <=> trans-Dec-2-enoyl-[acp] + NADPH + H+ (R04962, EC 2.3.1.85, 1.3.1.-). Catalysed by fatty acid synthase, animal type: fasn; mitochondrial enoyl-[acyl-carrier protein] reductase / trans-2-enoyl-CoA reductase: mecr.
17) Decanoyl-[acp] + Malonyl-[acyl-carrier protein] => 3-Oxododecanoyl-[acp]. Decanoyl-[acp] + Malonyl-[acyl-carrier protein] <=> 3-Oxododecanoyl-[acp] + CO2 + Acyl-carrier protein (R04963, EC 2.3.1.179, 2.3.1.85). Catalysed by fatty acid synthase, animal type: fasn; 3-oxoacyl-[acyl-carrier-protein] synthase II: oxsm.
18) 3-Oxododecanoyl-[acp] => (3R)-3-Hydroxydodecanoyl-[acyl-carrier protein]. (3R)-3-Hydroxydodecanoyl-[acyl-carrier protein] + NADP+ <=> 3-Oxododecanoyl-[acp] + NADPH + H+ (R04964, EC 2.3.1.85, 1.1.1.-). Catalysed by fatty acid synthase, animal type: fasn; carbonyl reductase 4 / 3-oxoacyl-[acyl-carrier protein] reductase beta subunit: cbr4.
19) (3R)-3-Hydroxydodecanoyl-[acyl-carrier protein] => trans-Dodec-2-enoyl-[acp]. (3R)-3-Hydroxydodecanoyl-[acyl-carrier protein] <=> trans-Dodec-2-enoyl-[acp] + H2O (R04965, EC 2.3.1.85, 4.2.1.-). Catalysed by fatty acid synthase, animal type: fasn; 3-hydroxyacyl-thioester dehydratase, animal type: htd2.
20) trans-Dodec-2-enoyl-[acp] => Dodecanoyl-[acyl-carrier protein]. Dodecanoyl-[acyl-carrier protein] + NADP+ <=> trans-Dodec-2-enoyl-[acp] + NADPH + H+ (R04725, EC 2.3.1.85, 1.3.1.-). Catalysed by fatty acid synthase, animal type: fasn; mitochondrial enoyl-[acyl-carrier protein] reductase / trans-2-enoyl-CoA reductase: mecr.
21) Dodecanoyl-[acyl-carrier protein] + Malonyl-[acyl-carrier protein] => 3-Oxotetradecanoyl-[acp]. Dodecanoyl-[acyl-carrier protein] + Malonyl-[acyl-carrier protein] <=> 3-Oxotetradecanoyl-[acp] + CO2 + Acyl-carrier protein (R04726, EC 2.3.1.179, 2.3.1.85). Catalysed by fatty acid synthase, animal type: fasn; 3-oxoacyl-[acyl-carrier-protein] synthase II: oxsm.
22) 3-Oxotetradecanoyl-[acp] => (3R)-3-Hydroxytetradecanoyl-[acyl-carrier protein]. (3R)-3-Hydroxytetradecanoyl-[acyl-carrier protein] + NADP+ <=> 3-Oxotetradecanoyl-[acp] + NADPH + H+ (R04566, EC 2.3.1.85, 1.1.1.-). Catalysed by fatty acid synthase, animal type: fasn; carbonyl reductase 4 / 3-oxoacyl-[acyl-carrier protein] reductase beta subunit: cbr4.
23) (3R)-3-Hydroxytetradecanoyl-[acyl-carrier protein] => trans-Tetradec-2-enoyl-[acp]. (3R)-3-Hydroxytetradecanoyl-[acyl-carrier protein] <=> trans-Tetradec-2-enoyl-[acp] + H2O (R04568, EC 2.3.1.85, 4.2.1.-). Catalysed by fatty acid synthase, animal type: fasn; 3-hydroxyacyl-thioester dehydratase, animal type: htd2.
24) trans-Tetradec-2-enoyl-[acp] => Tetradecanoyl-[acp]. Tetradecanoyl-[acp] + NADP+ <=> trans-Tetradec-2-enoyl-[acp] + NADPH + H+ (R04967, EC 2.3.1.85, 1.3.1.-). Catalysed by fatty acid synthase, animal type: fasn; mitochondrial enoyl-[acyl-carrier protein] reductase / trans-2-enoyl-CoA reductase: mecr.
25) Tetradecanoyl-[acp] + Malonyl-[acyl-carrier protein] => 3-Oxohexadecanoyl-[acp]. Tetradecanoyl-[acp] + Malonyl-[acyl-carrier protein] <=> 3-Oxohexadecanoyl-[acp] + CO2 + Acyl-carrier protein (R04968, EC 2.3.1.179, 2.3.1.85). Catalysed by fatty acid synthase, animal type: fasn; 3-oxoacyl-[acyl-carrier-protein] synthase II: oxsm.
26) 3-Oxohexadecanoyl-[acp] => (3R)-3-Hydroxypalmitoyl-[acyl-carrier protein]. (3R)-3-Hydroxypalmitoyl-[acyl-carrier protein] + NADP+ <=> 3-Oxohexadecanoyl-[acp] + NADPH + H+ (R04543, EC 2.3.1.85, 1.1.1.-). Catalysed by fatty acid synthase, animal type: fasn; carbonyl reductase 4 / 3-oxoacyl-[acyl-carrier protein] reductase beta subunit: cbr4.
27) (3R)-3-Hydroxypalmitoyl-[acyl-carrier protein] => trans-Hexadec-2-enoyl-[acp]. (3R)-3-Hydroxypalmitoyl-[acyl-carrier protein] <=> trans-Hexadec-2-enoyl-[acp] + H2O (R04544, EC 2.3.1.85, 4.2.1.-). Catalysed by fatty acid synthase, animal type: fasn; 3-hydroxyacyl-thioester dehydratase, animal type: htd2.
28) trans-Hexadec-2-enoyl-[acp] => Hexadecanoyl-[acp]. Hexadecanoyl-[acp] + NADP+ <=> trans-Hexadec-2-enoyl-[acp] + NADPH + H+ (R04970, EC 2.3.1.85, 1.3.1.-). Catalysed by fatty acid synthase, animal type: fasn; mitochondrial enoyl-[acyl-carrier protein] reductase / trans-2-enoyl-CoA reductase: mecr.

beta-Oxidation (module M00087, complete in this genome):
1) Palmitoyl-CoA => trans-Hexadec-2-enoyl-CoA. Palmitoyl-CoA + FAD <=> trans-Hexadec-2-enoyl-CoA + FADH2 (R01279, EC 1.3.3.6, 1.3.8.7, 1.3.8.9). Catalysed by acyl-CoA oxidase: acox1 (114144967), acox3 (114157406); acyl-CoA dehydrogenase: acadm (114146211); very long chain acyl-CoA dehydrogenase: acadvl (114157390).
2) trans-Hexadec-2-enoyl-CoA <=> (S)-3-Hydroxyhexadecanoyl-CoA. (S)-3-Hydroxyhexadecanoyl-CoA <=> trans-Hexadec-2-enoyl-CoA + H2O (R04738, EC 4.2.1.17). Catalysed by enoyl-CoA hydratase: echs1 (114138350); enoyl-CoA hydratase / 3-hydroxyacyl-CoA dehydrogenase / 3,2-trans-enoyl-CoA isomerase: ehhadh (114148066); enoyl-CoA hydratase / long-chain 3-hydroxyacyl-CoA dehydrogenase: hadhab (114133804).
3) (S)-3-Hydroxyhexadecanoyl-CoA <=> 3-Oxopalmitoyl-CoA. (S)-3-Hydroxyhexadecanoyl-CoA + NAD+ <=> 3-Oxopalmitoyl-CoA + NADH + H+ (R04737, EC 1.1.1.211, 1.1.1.35). Catalysed by 3-hydroxyacyl-CoA dehydrogenase: hadh (114145464); enoyl-CoA hydratase / 3-hydroxyacyl-CoA dehydrogenase / 3,2-trans-enoyl-CoA isomerase: ehhadh; enoyl-CoA hydratase / long-chain 3-hydroxyacyl-CoA dehydrogenase: hadhab.
4) 3-Oxopalmitoyl-CoA <=> Tetradecanoyl-CoA + Acetyl-CoA. Tetradecanoyl-CoA + Acetyl-CoA <=> CoA + 3-Oxopalmitoyl-CoA (R03991, EC 2.3.1.16). Catalysed by acetyl-CoA acyltransferase 2: acaa2 (114154595); acetyl-CoA acyltransferase: hadhb (114158666); acetyl-CoA acyltransferase 1: acaa1 (114144298).
5) Tetradecanoyl-CoA => trans-Tetradec-2-enoyl-CoA. Tetradecanoyl-CoA + FAD <=> trans-Tetradec-2-enoyl-CoA + FADH2 (R03990, EC 1.3.3.6, 1.3.8.7, 1.3.8.9). Catalysed by acyl-CoA oxidase: acox1, acox3; acyl-CoA dehydrogenase: acadm; very long chain acyl-CoA dehydrogenase: acadvl.
6) trans-Tetradec-2-enoyl-CoA <=> (S)-3-Hydroxytetradecanoyl-CoA. (S)-3-Hydroxytetradecanoyl-CoA <=> trans-Tetradec-2-enoyl-CoA + H2O (R04740, EC 4.2.1.17). Catalysed by enoyl-CoA hydratase: echs1; enoyl-CoA hydratase / 3-hydroxyacyl-CoA dehydrogenase / 3,2-trans-enoyl-CoA isomerase: ehhadh; enoyl-CoA hydratase / long-chain 3-hydroxyacyl-CoA dehydrogenase: hadhab.
7) (S)-3-Hydroxytetradecanoyl-CoA <=> 3-Oxotetradecanoyl-CoA. (S)-3-Hydroxytetradecanoyl-CoA + NAD+ <=> 3-Oxotetradecanoyl-CoA + NADH (R04739, EC 1.1.1.211, 1.1.1.35). Catalysed by 3-hydroxyacyl-CoA dehydrogenase: hadh; enoyl-CoA hydratase / 3-hydroxyacyl-CoA dehydrogenase / 3,2-trans-enoyl-CoA isomerase: ehhadh; enoyl-CoA hydratase / long-chain 3-hydroxyacyl-CoA dehydrogenase: hadhab.
8) 3-Oxotetradecanoyl-CoA <=> Lauroyl-CoA + Acetyl-CoA. Lauroyl-CoA + Acetyl-CoA <=> CoA + 3-Oxotetradecanoyl-CoA (R03858, EC 2.3.1.16). Catalysed by acetyl-CoA acyltransferase 2: acaa2; acetyl-CoA acyltransferase: hadhb; acetyl-CoA acyltransferase 1: acaa1.
9) Lauroyl-CoA => 2-trans-Dodecenoyl-CoA. Lauroyl-CoA + FAD <=> 2-trans-Dodecenoyl-CoA + FADH2 (R03857, EC 1.3.3.6, 1.3.8.7). Catalysed by acyl-CoA oxidase: acox1, acox3; acyl-CoA dehydrogenase: acadm.
10) 2-trans-Dodecenoyl-CoA <=> (S)-3-Hydroxydodecanoyl-CoA. (S)-3-Hydroxydodecanoyl-CoA <=> 2-trans-Dodecenoyl-CoA + H2O (R04170, EC 4.2.1.17). Catalysed by enoyl-CoA hydratase: echs1; enoyl-CoA hydratase / 3-hydroxyacyl-CoA dehydrogenase / 3,2-trans-enoyl-CoA isomerase: ehhadh; enoyl-CoA hydratase / long-chain 3-hydroxyacyl-CoA dehydrogenase: hadhab.
11) (S)-3-Hydroxydodecanoyl-CoA <=> 3-Oxododecanoyl-CoA. (S)-3-Hydroxydodecanoyl-CoA + NAD+ <=> 3-Oxododecanoyl-CoA + NADH + H+ (R04741, EC 1.1.1.211, 1.1.1.35). Catalysed by 3-hydroxyacyl-CoA dehydrogenase: hadh; enoyl-CoA hydratase / 3-hydroxyacyl-CoA dehydrogenase / 3,2-trans-enoyl-CoA isomerase: ehhadh; enoyl-CoA hydratase / long-chain 3-hydroxyacyl-CoA dehydrogenase: hadhab.
12) 3-Oxododecanoyl-CoA <=> Decanoyl-CoA + Acetyl-CoA. Decanoyl-CoA + Acetyl-CoA <=> CoA + 3-Oxododecanoyl-CoA (R04742, EC 2.3.1.16). Catalysed by acetyl-CoA acyltransferase 2: acaa2; acetyl-CoA acyltransferase: hadhb; acetyl-CoA acyltransferase 1: acaa1.
13) Decanoyl-CoA => trans-Dec-2-enoyl-CoA. Decanoyl-CoA + FAD <=> trans-Dec-2-enoyl-CoA + FADH2 (R04754, EC 1.3.3.6, 1.3.8.7). Catalysed by acyl-CoA oxidase: acox1, acox3; acyl-CoA dehydrogenase: acadm.
14) trans-Dec-2-enoyl-CoA <=> (S)-Hydroxydecanoyl-CoA. (S)-Hydroxydecanoyl-CoA <=> trans-Dec-2-enoyl-CoA + H2O (R04744, EC 4.2.1.17). Catalysed by enoyl-CoA hydratase: echs1; enoyl-CoA hydratase / 3-hydroxyacyl-CoA dehydrogenase / 3,2-trans-enoyl-CoA isomerase: ehhadh; enoyl-CoA hydratase / long-chain 3-hydroxyacyl-CoA dehydrogenase: hadhab.
15) (S)-Hydroxydecanoyl-CoA <=> 3-Oxodecanoyl-CoA. (S)-Hydroxydecanoyl-CoA + NAD+ <=> 3-Oxodecanoyl-CoA + NADH + H+ (R04743, EC 1.1.1.211, 1.1.1.35). Catalysed by 3-hydroxyacyl-CoA dehydrogenase: hadh; enoyl-CoA hydratase / 3-hydroxyacyl-CoA dehydrogenase / 3,2-trans-enoyl-CoA isomerase: ehhadh; enoyl-CoA hydratase / long-chain 3-hydroxyacyl-CoA dehydrogenase: hadhab.
16) 3-Oxodecanoyl-CoA <=> Octanoyl-CoA + Acetyl-CoA. Octanoyl-CoA + Acetyl-CoA <=> CoA + 3-Oxodecanoyl-CoA (R03778, EC 2.3.1.16). Catalysed by acetyl-CoA acyltransferase 2: acaa2; acetyl-CoA acyltransferase: hadhb; acetyl-CoA acyltransferase 1: acaa1.
17) Octanoyl-CoA => trans-Oct-2-enoyl-CoA. Octanoyl-CoA + FAD <=> trans-Oct-2-enoyl-CoA + FADH2 (R03777, EC 1.3.3.6, 1.3.8.7). Catalysed by acyl-CoA oxidase: acox1, acox3; acyl-CoA dehydrogenase: acadm.
18) trans-Oct-2-enoyl-CoA <=> (S)-3-Hydroxyoctanoyl-CoA. (S)-3-Hydroxyoctanoyl-CoA <=> trans-Oct-2-enoyl-CoA + H2O (R04746, EC 4.2.1.17). Catalysed by enoyl-CoA hydratase: echs1; enoyl-CoA hydratase / 3-hydroxyacyl-CoA dehydrogenase / 3,2-trans-enoyl-CoA isomerase: ehhadh; enoyl-CoA hydratase / long-chain 3-hydroxyacyl-CoA dehydrogenase: hadhab.
19) (S)-3-Hydroxyoctanoyl-CoA <=> 3-Oxooctanoyl-CoA. (S)-3-Hydroxyoctanoyl-CoA + NAD+ <=> 3-Oxooctanoyl-CoA + NADH + H+ (R04745, EC 1.1.1.211, 1.1.1.35). Catalysed by 3-hydroxyacyl-CoA dehydrogenase: hadh; enoyl-CoA hydratase / 3-hydroxyacyl-CoA dehydrogenase / 3,2-trans-enoyl-CoA isomerase: ehhadh; enoyl-CoA hydratase / long-chain 3-hydroxyacyl-CoA dehydrogenase: hadhab.
20) 3-Oxooctanoyl-CoA <=> Hexanoyl-CoA + Acetyl-CoA. Hexanoyl-CoA + Acetyl-CoA <=> CoA + 3-Oxooctanoyl-CoA (R04747, EC 2.3.1.16). Catalysed by acetyl-CoA acyltransferase 2: acaa2; acetyl-CoA acyltransferase: hadhb; acetyl-CoA acyltransferase 1: acaa1.
21) Hexanoyl-CoA => trans-Hex-2-enoyl-CoA. Hexanoyl-CoA + FAD <=> trans-Hex-2-enoyl-CoA + FADH2 (R04751, EC 1.3.3.6, 1.3.8.1, 1.3.8.5, 1.3.8.7). Catalysed by acyl-CoA oxidase: acox1, acox3; butyryl-CoA dehydrogenase: acads (114149491); acyl-CoA dehydrogenase: acadm; short-chain 2-methylacyl-CoA dehydrogenase: acadsb (114152310).
22) trans-Hex-2-enoyl-CoA <=> (S)-Hydroxyhexanoyl-CoA. (S)-Hydroxyhexanoyl-CoA <=> trans-Hex-2-enoyl-CoA + H2O (R04749, EC 4.2.1.17). Catalysed by enoyl-CoA hydratase: echs1; enoyl-CoA hydratase / 3-hydroxyacyl-CoA dehydrogenase / 3,2-trans-enoyl-CoA isomerase: ehhadh; enoyl-CoA hydratase / long-chain 3-hydroxyacyl-CoA dehydrogenase: hadhab.
23) (S)-Hydroxyhexanoyl-CoA <=> 3-Oxohexanoyl-CoA. (S)-Hydroxyhexanoyl-CoA + NAD+ <=> 3-Oxohexanoyl-CoA + NADH + H+ (R04748, EC 1.1.1.211, 1.1.1.35). Catalysed by 3-hydroxyacyl-CoA dehydrogenase: hadh; enoyl-CoA hydratase / 3-hydroxyacyl-CoA dehydrogenase / 3,2-trans-enoyl-CoA isomerase: ehhadh; enoyl-CoA hydratase / long-chain 3-hydroxyacyl-CoA dehydrogenase: hadhab.
24) 3-Oxohexanoyl-CoA <=> Butanoyl-CoA + Acetyl-CoA. Acetyl-CoA + Butanoyl-CoA <=> CoA + 3-Oxohexanoyl-CoA (R01177, EC 2.3.1.16, 2.3.1.9). Catalysed by acetyl-CoA C-acetyltransferase: acat1 (114153508), acat2 (114158694); acetyl-CoA acyltransferase 2: acaa2; acetyl-CoA acyltransferase: hadhb; acetyl-CoA acyltransferase 1: acaa1.
25) Butanoyl-CoA <=> Crotonoyl-CoA. Butanoyl-CoA + FAD <=> FADH2 + Crotonoyl-CoA (R01175, EC 1.3.3.6, 1.3.8.1, 1.3.8.7). Catalysed by acyl-CoA oxidase: acox1, acox3; butyryl-CoA dehydrogenase: acads; acyl-CoA dehydrogenase: acadm; short-chain 2-methylacyl-CoA dehydrogenase: acadsb.
26) Crotonoyl-CoA <=> (S)-3-Hydroxybutanoyl-CoA. (S)-3-Hydroxybutanoyl-CoA <=> Crotonoyl-CoA + H2O (R03026, EC 4.2.1.17). Catalysed by enoyl-CoA hydratase: echs1; enoyl-CoA hydratase / 3-hydroxyacyl-CoA dehydrogenase / 3,2-trans-enoyl-CoA isomerase: ehhadh; enoyl-CoA hydratase / long-chain 3-hydroxyacyl-CoA dehydrogenase: hadhab.
27) (S)-3-Hydroxybutanoyl-CoA <=> Acetoacetyl-CoA. (S)-3-Hydroxybutanoyl-CoA + NAD+ <=> Acetoacetyl-CoA + NADH + H+ (R01975, EC 1.1.1.35). Catalysed by 3-hydroxyacyl-CoA dehydrogenase: hadh; enoyl-CoA hydratase / 3-hydroxyacyl-CoA dehydrogenase / 3,2-trans-enoyl-CoA isomerase: ehhadh.
28) Acetoacetyl-CoA <=> Acetyl-CoA. 2 Acetyl-CoA <=> CoA + Acetoacetyl-CoA (R00238, EC 2.3.1.16, 2.3.1.9). Catalysed by acetyl-CoA C-acetyltransferase: acat1, acat2; acetyl-CoA acyltransferase 2: acaa2; acetyl-CoA acyltransferase: hadhb; acetyl-CoA acyltransferase 1: acaa1.

Fatty acid elongation in mitochondria (module M00085, complete in this genome):
1) Acyl-CoA + Acetyl-CoA => 3-Oxoacyl-CoA. Acyl-CoA + Acetyl-CoA <=> CoA + 3-Oxoacyl-CoA (R00391, EC 2.3.1.16). Catalysed by acetyl-CoA acyltransferase 2: acaa2; acetyl-CoA acyltransferase: hadhb.
2) 3-Oxoacyl-CoA => (3S)-3-Hydroxyacyl-CoA. (3S)-3-Hydroxyacyl-CoA + NAD+ <=> 3-Oxoacyl-CoA + NADH + H+ (R01778, EC 1.1.1.211, 1.1.1.35). Catalysed by 3-hydroxyacyl-CoA dehydrogenase: hadh; enoyl-CoA hydratase / long-chain 3-hydroxyacyl-CoA dehydrogenase: hadhab.
3) (3S)-3-Hydroxyacyl-CoA => trans-2,3-Dehydroacyl-CoA. (3S)-3-Hydroxyacyl-CoA <=> trans-2,3-Dehydroacyl-CoA + H2O (R02685, EC 4.2.1.17). Catalysed by enoyl-CoA hydratase: echs1; enoyl-CoA hydratase / long-chain 3-hydroxyacyl-CoA dehydrogenase: hadhab.
4) trans-2,3-Dehydroacyl-CoA => Acyl-CoA. Acyl-CoA + NADP+ <=> trans-2,3-Dehydroacyl-CoA + NADPH + H+ (R07162, EC 1.3.1.38). Catalysed by mitochondrial enoyl-[acyl-carrier protein] reductase / trans-2-enoyl-CoA reductase: mecr.
5) From the substrate of step 1: Butanoyl-CoA + Acetyl-CoA <=> 3-Oxohexanoyl-CoA. Reaction R01177 (acat1, acat2, acaa2, hadhb, acaa1), as in step 24 of module M00087.
6) 3-Oxohexanoyl-CoA <=> (S)-Hydroxyhexanoyl-CoA. Reaction R04748 (hadh, ehhadh, hadhab), as in step 23 of module M00087.
7) (S)-Hydroxyhexanoyl-CoA <=> trans-Hex-2-enoyl-CoA. Reaction R04749 (echs1, ehhadh, hadhab), as in step 22 of module M00087.
8) trans-Hex-2-enoyl-CoA => Hexanoyl-CoA. trans-Hex-2-enoyl-CoA + NADPH + H+ <=> Hexanoyl-CoA + NADP+ (R06985, EC 1.3.1.38). Catalysed by mitochondrial enoyl-[acyl-carrier protein] reductase / trans-2-enoyl-CoA reductase: mecr.
9) Hexanoyl-CoA + Acetyl-CoA <=> 3-Oxooctanoyl-CoA. Reaction R04747 (acaa2, hadhb, acaa1), as in step 20 of module M00087.
10) 3-Oxooctanoyl-CoA <=> (S)-3-Hydroxyoctanoyl-CoA. Reaction R04745 (hadh, ehhadh, hadhab), as in step 19 of module M00087.
11) (S)-3-Hydroxyoctanoyl-CoA <=> trans-Oct-2-enoyl-CoA. Reaction R04746 (echs1, ehhadh, hadhab), as in step 18 of module M00087.
12) trans-Oct-2-enoyl-CoA => Octanoyl-CoA. Octanoyl-CoA + NADP+ <=> trans-Oct-2-enoyl-CoA + NADPH + H+ (R03776, EC 1.3.1.38). Catalysed by mitochondrial enoyl-[acyl-carrier protein] reductase / trans-2-enoyl-CoA reductase: mecr.
13) Octanoyl-CoA + Acetyl-CoA <=> 3-Oxodecanoyl-CoA. Reaction R03778 (acaa2, hadhb, acaa1), as in step 16 of module M00087.
14) 3-Oxodecanoyl-CoA <=> (S)-Hydroxydecanoyl-CoA. Reaction R04743 (hadh, ehhadh, hadhab), as in step 15 of module M00087.
15) (S)-Hydroxydecanoyl-CoA <=> trans-Dec-2-enoyl-CoA. Reaction R04744 (echs1, ehhadh, hadhab), as in step 14 of module M00087.
16) trans-Dec-2-enoyl-CoA => Decanoyl-CoA. Decanoyl-CoA + NADP+ <=> trans-Dec-2-enoyl-CoA + NADPH + H+ (R04753, EC 1.3.1.38). Catalysed by mitochondrial enoyl-[acyl-carrier protein] reductase / trans-2-enoyl-CoA reductase: mecr.
17) Decanoyl-CoA + Acetyl-CoA <=> 3-Oxododecanoyl-CoA. Reaction R04742 (acaa2, hadhb, acaa1), as in step 12 of module M00087.
18) 3-Oxododecanoyl-CoA <=> (S)-3-Hydroxydodecanoyl-CoA. Reaction R04741 (hadh, ehhadh, hadhab), as in step 11 of module M00087.
19) (S)-3-Hydroxydodecanoyl-CoA <=> 2-trans-Dodecenoyl-CoA. Reaction R04170 (echs1, ehhadh, hadhab), as in step 10 of module M00087.
20) 2-trans-Dodecenoyl-CoA => Lauroyl-CoA. Lauroyl-CoA + NADP+ <=> 2-trans-Dodecenoyl-CoA + NADPH + H+ (R03856, EC 1.3.1.38). Catalysed by mitochondrial enoyl-[acyl-carrier protein] reductase / trans-2-enoyl-CoA reductase: mecr.
21) Lauroyl-CoA + Acetyl-CoA <=> 3-Oxotetradecanoyl-CoA. Reaction R03858 (acaa2, hadhb, acaa1), as in step 8 of module M00087.
22) 3-Oxotetradecanoyl-CoA <=> (S)-3-Hydroxytetradecanoyl-CoA. Reaction R04739 (hadh, ehhadh, hadhab), as in step 7 of module M00087.
23) (S)-3-Hydroxytetradecanoyl-CoA <=> trans-Tetradec-2-enoyl-CoA. Reaction R04740 (echs1, ehhadh, hadhab), as in step 6 of module M00087.
24) trans-Tetradec-2-enoyl-CoA => Tetradecanoyl-CoA. Tetradecanoyl-CoA + NADP+ <=> trans-Tetradec-2-enoyl-CoA + NADPH + H+ (R03989, EC 1.3.1.38). Catalysed by mitochondrial enoyl-[acyl-carrier protein] reductase / trans-2-enoyl-CoA reductase: mecr.
25) Tetradecanoyl-CoA + Acetyl-CoA <=> 3-Oxopalmitoyl-CoA. Reaction R03991 (acaa2, hadhb, acaa1), as in step 4 of module M00087.
26) 3-Oxopalmitoyl-CoA <=> (S)-3-Hydroxyhexadecanoyl-CoA. Reaction R04737 (hadh, ehhadh, hadhab), as in step 3 of module M00087.
27) (S)-3-Hydroxyhexadecanoyl-CoA <=> trans-Hexadec-2-enoyl-CoA. Reaction R04738 (echs1, ehhadh, hadhab), as in step 2 of module M00087.
28) trans-Hexadec-2-enoyl-CoA => Palmitoyl-CoA. Palmitoyl-CoA + NADP+ <=> trans-Hexadec-2-enoyl-CoA + NADPH + H+ (R01278, EC 1.3.1.38). Catalysed by mitochondrial enoyl-[acyl-carrier protein] reductase / trans-2-enoyl-CoA reductase: mecr.

beta-Oxidation, peroxisome, VLCFA (module M00861, complete in this genome):
1) (6Z,9Z,12Z,15Z,18Z,21Z)-Tetracosahexaenoyl-CoA => (2E,6Z,9Z,12Z,15Z,18Z,21Z)-Tetracosaheptaenoyl-CoA. (6Z,9Z,12Z,15Z,18Z,21Z)-Tetracosahexaenoyl-CoA + Oxygen <=> (2E,6Z,9Z,12Z,15Z,18Z,21Z)-Tetracosaheptaenoyl-CoA + Hydrogen peroxide (R07934, EC 1.3.3.6). Catalysed by acyl-CoA oxidase: acox1, acox3.
2) (2E,6Z,9Z,12Z,15Z,18Z,21Z)-Tetracosaheptaenoyl-CoA => (3R,6Z,9Z,12Z,15Z,18Z,21Z)-3-Hydroxytetracosahexaenoyl-CoA. (3R,6Z,9Z,12Z,15Z,18Z,21Z)-3-Hydroxytetracosahexaenoyl-CoA <=> (2E,6Z,9Z,12Z,15Z,18Z,21Z)-Tetracosaheptaenoyl-CoA + H2O (R07935, EC 4.2.1.119). Catalysed by (3R)-3-hydroxyacyl-CoA dehydrogenase / 3a,7a,12a-trihydroxy-5b-cholest-24-enoyl-CoA hydratase / enoyl-CoA hydratase 2: hsd17b4 (114154573).
3) (3R,6Z,9Z,12Z,15Z,18Z,21Z)-3-Hydroxytetracosahexaenoyl-CoA => (6Z,9Z,12Z,15Z,18Z,21Z)-3-Oxotetracosahexaenoyl-CoA. (3R,6Z,9Z,12Z,15Z,18Z,21Z)-3-Hydroxytetracosahexaenoyl-CoA + NAD+ <=> (6Z,9Z,12Z,15Z,18Z,21Z)-3-Oxotetracosahexaenoyl-CoA + NADH + H+ (R07936, EC 1.1.1.-). Catalysed by (3R)-3-hydroxyacyl-CoA dehydrogenase / 3a,7a,12a-trihydroxy-5b-cholest-24-enoyl-CoA hydratase / enoyl-CoA hydratase 2: hsd17b4.
4) (6Z,9Z,12Z,15Z,18Z,21Z)-3-Oxotetracosahexaenoyl-CoA => (4Z,7Z,10Z,13Z,16Z,19Z)-Docosahexaenoyl-CoA. (4Z,7Z,10Z,13Z,16Z,19Z)-Docosahexaenoyl-CoA + Acetyl-CoA <=> CoA + (6Z,9Z,12Z,15Z,18Z,21Z)-3-Oxotetracosahexaenoyl-CoA (R07937, EC 2.3.1.16, 2.3.1.176). Catalysed by acetyl-CoA acyltransferase 1: acaa1; sterol carrier protein 2: scp2a (114145905).
5) New starting compound: (6Z,9Z,12Z,15Z,18Z)-Tetracosapentaenoyl-CoA => (2E,6Z,9Z,12Z,15Z,18Z)-Tetracosahexaenoyl-CoA. (6Z,9Z,12Z,15Z,18Z)-Tetracosapentaenoyl-CoA + Oxygen <=> (2E,6Z,9Z,12Z,15Z,18Z)-Tetracosahexaenoyl-CoA + Hydrogen peroxide (R07950, EC 1.3.3.6). Catalysed by acyl-CoA oxidase: acox1, acox3.
6) (2E,6Z,9Z,12Z,15Z,18Z)-Tetracosahexaenoyl-CoA => (3R,6Z,9Z,12Z,15Z,18Z)-3-Hydroxytetracosapentaenoyl-CoA. (3R,6Z,9Z,12Z,15Z,18Z)-3-Hydroxytetracosapentaenoyl-CoA <=> (2E,6Z,9Z,12Z,15Z,18Z)-Tetracosahexaenoyl-CoA + H2O (R07951, EC 4.2.1.119). Catalysed by (3R)-3-hydroxyacyl-CoA dehydrogenase / 3a,7a,12a-trihydroxy-5b-cholest-24-enoyl-CoA hydratase / enoyl-CoA hydratase 2: hsd17b4.
7) (3R,6Z,9Z,12Z,15Z,18Z)-3-Hydroxytetracosapentaenoyl-CoA => (6Z,9Z,12Z,15Z,18Z)-3-Oxotetracosapentaenoyl-CoA. (3R,6Z,9Z,12Z,15Z,18Z)-3-Hydroxytetracosapentaenoyl-CoA + NAD+ <=> (6Z,9Z,12Z,15Z,18Z)-3-Oxotetracosapentaenoyl-CoA + NADH + H+ (R07952, EC 1.1.1.-). Catalysed by (3R)-3-hydroxyacyl-CoA dehydrogenase / 3a,7a,12a-trihydroxy-5b-cholest-24-enoyl-CoA hydratase / enoyl-CoA hydratase 2: hsd17b4.
8) (6Z,9Z,12Z,15Z,18Z)-3-Oxotetracosapentaenoyl-CoA => (4Z,7Z,10Z,13Z,16Z)-Docosapentaenoyl-CoA. (4Z,7Z,10Z,13Z,16Z)-Docosapentaenoyl-CoA + Acetyl-CoA <=> CoA + (6Z,9Z,12Z,15Z,18Z)-3-Oxotetracosapentaenoyl-CoA (R07953, EC 2.3.1.16, 2.3.1.176). Catalysed by acetyl-CoA acyltransferase 1: acaa1; sterol carrier protein 2: scp2a.

Fatty acid biosynthesis, initiation (module M00082, complete in this genome):
1) Acetyl-CoA => Malonyl-CoA. ATP + Acetyl-CoA + HCO3- <=> ADP + Orthophosphate + Malonyl-CoA (R00742, EC 6.4.1.2). Catalysed by acetyl-CoA carboxylase / biotin carboxylase 1: acaca (114152841).
2) Malonyl-CoA => Malonyl-[acyl-carrier protein]. Malonyl-CoA + Acyl-carrier protein <=> CoA + Malonyl-[acyl-carrier protein] (R01626, EC 2.3.1.39, 2.3.1.85). Catalysed by [acyl-carrier-protein] S-malonyltransferase: mcat (114160843); fatty acid synthase, animal type: fasn.
3) From the substrate of step 1: Acetyl-CoA => Acetyl-[acyl-carrier protein]. Acetyl-CoA + Acyl-carrier protein <=> CoA + Acetyl-[acyl-carrier protein] (R01624, EC 2.3.1.85). Catalysed by fatty acid synthase, animal type: fasn.
4) Acetyl-[acyl-carrier protein] + Malonyl-[acyl-carrier protein] => Acetoacetyl-[acp]. Reaction R04355 (fasn, oxsm), as in step 1 of module M00083.

Further reactions:
  Hexadecanoic acid => Palmitoyl-CoA. ATP + Hexadecanoic acid + CoA <=> AMP + Palmitoyl-CoA + Diphosphate (R01280, EC 6.2.1.3). Catalysed by long-chain-fatty-acid---CoA ligase: acsl3a (114133466), 114139287, acsl4a (114139665), acsl1a (114144582), acsl3b (114146416), acsl5 (114151710), acsl6 (114153396), acsl2 (114155226); long-chain-fatty-acid---CoA ligase: acsbg2 (114151124), 114155163.
  Hexadecanoyl-[acp] => Hexadecanoic acid. Hexadecanoyl-[acp] + H2O <=> Acyl-carrier protein + Hexadecanoic acid (R01706, EC 2.3.1.85). Catalysed by fatty acid synthase, animal type: fasn.
  Hexadecanoyl-[acp] => 3-Oxostearoyl-[acp]. Hexadecanoyl-[acp] + Malonyl-[acyl-carrier protein] <=> 3-Oxostearoyl-[acp] + Acyl-carrier protein + CO2 (R07762, EC 2.3.1.179, 2.3.1.199). Catalysed by 3-oxoacyl-[acyl-carrier-protein] synthase II: oxsm; elongation of very long chain fatty acids protein 6: 114138059, elovl6 (114139428), 114151949.
  Palmitoyl-CoA => Hexadecanoic acid. Palmitoyl-CoA + H2O <=> CoA + Hexadecanoic acid (R01274, EC 3.1.2.22). Catalysed by palmitoyl-protein thioesterase: 114141548, ppt1 (114156111), ppt2b (114156141).
  Palmitoyl-CoA => 3-Oxostearoyl-CoA. Malonyl-CoA + Palmitoyl-CoA <=> 3-Oxostearoyl-CoA + CoA + CO2 (R07758, EC 2.3.1.199). Catalysed by elongation of very long chain fatty acids protein 6: 114138059, elovl6, 114151949.
  3-Oxostearoyl-CoA => 3-Hydroxyoctadecanoyl-CoA. 3-Oxostearoyl-CoA + NADPH + H+ <=> 3-Hydroxyoctadecanoyl-CoA + NADP+ (R07759, EC 1.1.1.330). Catalysed by 17beta-estradiol 17-dehydrogenase / very-long-chain 3-oxoacyl-CoA reductase: hsd17b12b (114143196), 114153381, 114153382, hsd17b12a (114157070).
  3-Hydroxyoctadecanoyl-CoA => (2E)-Octadecenoyl-CoA. 3-Hydroxyoctadecanoyl-CoA <=> (2E)-Octadecenoyl-CoA + H2O (R07760, EC 4.2.1.134). Catalysed by very-long-chain (3R)-3-hydroxyacyl-CoA dehydratase: hacd1 (114136771), 114143381, hacd2 (114147919), hacd4 (114157528), hacd3 (114159466).
  (2E)-Octadecenoyl-CoA => Stearoyl-CoA. (2E)-Octadecenoyl-CoA + NADPH + H+ <=> Stearoyl-CoA + NADP+ (R07761, EC 1.3.1.93). Catalysed by very-long-chain enoyl-CoA reductase: tecrl2a (114136676), tecrb (114144650), tecra (114159783).
  Links Stearoyl-CoA and Oleoyl-CoA. Stearoyl-CoA + 2 Ferrocytochrome b5 + Oxygen + 2 H+ <=> Oleoyl-CoA + 2 Ferricytochrome b5 + 2 H2O (R02222, EC 1.14.19.1). Catalysed by stearoyl-CoA desaturase (Delta-9 desaturase): scdb (114137859), scd (114152115).
  Linoleoyl-CoA => gamma-Linolenoyl-CoA. Linoleoyl-CoA + 2 Ferrocytochrome b5 + Oxygen + 2 H+ <=> gamma-Linolenoyl-CoA + 2 Ferricytochrome b5 + 2 H2O (R03814, EC 1.14.19.3). Catalysed by acyl-CoA 6-desaturase (Delta-6 desaturase): 114151212, fads2 (114151221), 114151228.
  (9Z,12Z,15Z)-Octadecatrienoyl-CoA => (6Z,9Z,12Z,15Z)-Octadecatetraenoyl-CoA. (9Z,12Z,15Z)-Octadecatrienoyl-CoA + 2 Ferrocytochrome b5 + Oxygen + 2 H+ <=> (6Z,9Z,12Z,15Z)-Octadecatetraenoyl-CoA + 2 Ferricytochrome b5 + 2 H2O (R07933, EC 1.14.19.3). Catalysed by acyl-CoA 6-desaturase (Delta-6 desaturase): 114151212, fads2, 114151228.
  Oleoyl-CoA => (6Z,9Z)-Octadecadienoyl-CoA. Oleoyl-CoA + 2 Ferrocytochrome b5 + Oxygen + 2 H+ <=> (6Z,9Z)-Octadecadienoyl-CoA + 2 Ferricytochrome b5 + 2 H2O (R12167, EC 1.14.19.3). Catalysed by acyl-CoA 6-desaturase (Delta-6 desaturase): 114151212, fads2, 114151228.
  L-Palmitoylcarnitine => Palmitoyl-CoA. Palmitoyl-CoA + L-Carnitine <=> CoA + L-Palmitoylcarnitine (R01923, EC 2.3.1.21). Catalysed by carnitine O-palmitoyltransferase 1, liver isoform: cpt1b (114135560), cpt1a2b (114147905), cpt1ab (114157621), 114160496; carnitine O-palmitoyltransferase 2: cpt2 (114151224).
  (9Z,12Z,15Z,18Z,21Z)-Tetracosapentaenoyl-CoA => (6Z,9Z,12Z,15Z,18Z,21Z)-Tetracosahexaenoyl-CoA. (9Z,12Z,15Z,18Z,21Z)-Tetracosapentaenoyl-CoA + 2 Ferrocytochrome b5 + Oxygen + 2 H+ <=> (6Z,9Z,12Z,15Z,18Z,21Z)-Tetracosahexaenoyl-CoA + 2 Ferricytochrome b5 + 2 H2O (R11110, EC 1.14.19.3). Catalysed by acyl-CoA 6-desaturase (Delta-6 desaturase): 114151212, fads2, 114151228.
  (9Z,12Z,15Z,18Z)-Tetracosatetraenoyl-CoA => (6Z,9Z,12Z,15Z,18Z)-Tetracosapentaenoyl-CoA. (9Z,12Z,15Z,18Z)-Tetracosatetraenoyl-CoA + 2 Ferrocytochrome b5 + Oxygen + 2 H+ <=> (6Z,9Z,12Z,15Z,18Z)-Tetracosapentaenoyl-CoA + 2 Ferricytochrome b5 + 2 H2O (R11111, EC 1.14.19.3). Catalysed by acyl-CoA 6-desaturase (Delta-6 desaturase): 114151212, fads2, 114151228.
  Icosenoyl-CoA => (8Z,11Z)-Icosadienoyl-CoA. Icosenoyl-CoA + 2 Ferrocytochrome b5 + Oxygen + 2 H+ <=> (8Z,11Z)-Icosadienoyl-CoA + 2 Ferricytochrome b5 + 2 H2O (R12168, EC 1.14.19.3). Catalysed by acyl-CoA 6-desaturase (Delta-6 desaturase): 114151212, fads2, 114151228.
  (11Z,14Z,17Z)-Icosatrienoyl-CoA => (8Z,11Z,14Z,17Z)-Icosatetraenoyl-CoA. (11Z,14Z,17Z)-Icosatrienoyl-CoA + 2 Ferrocytochrome b5 + Oxygen + 2 H+ <=> (8Z,11Z,14Z,17Z)-Icosatetraenoyl-CoA + 2 Ferricytochrome b5 + 2 H2O (R12170, EC 1.14.19.3). Catalysed by acyl-CoA 6-desaturase (Delta-6 desaturase): 114151212, fads2, 114151228.
  (11Z,14Z)-Icosadienoyl-CoA => 8,11,14-Eicosatrienoyl-CoA. (11Z,14Z)-Icosadienoyl-CoA + 2 Ferrocytochrome b5 + Oxygen + 2 H+ <=> 8,11,14-Eicosatrienoyl-CoA + 2 Ferricytochrome b5 + 2 H2O (R12171, EC 1.14.19.3). Catalysed by acyl-CoA 6-desaturase (Delta-6 desaturase): 114151212, fads2, 114151228.
  Malonate => Malonyl-CoA. ATP + Malonate + CoA <=> AMP + Diphosphate + Malonyl-CoA (R12300, EC 6.2.1.76, 6.2.1.-). Catalysed by malonyl-CoA/methylmalonyl-CoA synthetase: acsf3 (114143356).

Other genes on the map:
  elovl5 (114137975): elongation of very long chain fatty acids protein 5 [K10244; EC 2.3.1.199]
  elovl1a (114145795): elongation of very long chain fatty acids protein 1-like [K10247; EC 2.3.1.199]
  elovl1b (114150757): elongation of very long chain fatty acids protein 1-like [K10247; EC 2.3.1.199]
  elovl4a (114142270): elongation of very long chain fatty acids protein 4-like isoform X1 [K10249; EC 2.3.1.199]
  elovl8a (114146238): elongation of very long chain fatty acids protein 4-like [K10249; EC 2.3.1.199]
  elovl8b (114151186): elongation of very long chain fatty acids protein 4-like isoform X1 [K10249; EC 2.3.1.199]
  114158200: elongation of very long chain fatty acids protein 4-like [K10249; EC 2.3.1.199]
  elovl7a (114154210): elongation of very long chain fatty acids protein 7 [K10250; EC 2.3.1.199]
  hsd17b8 (114156484): estradiol 17-beta-dehydrogenase 8-like isoform X1 [K13370; EC 1.1.1.62, 1.1.1.239]

Modules complete in this genome:
  beta-Oxidation, acyl-CoA synthesis (M00086)
  Fatty acid elongation in endoplasmic reticulum (M00415)
  Fatty acid biosynthesis, initiation (M00082)
  Fatty acid biosynthesis, elongation (M00083)
  Fatty acid elongation in mitochondria (M00085)
  beta-Oxidation (M00087)
  beta-Oxidation, peroxisome, VLCFA (M00861)
  Fatty acid biosynthesis in mitochondria, animals (M00873)
